One subsystem of GCA_900200035.1 (dienerlab/2026_strain_course), a genome-scale metabolic model of an organism or community that the file does not name: 3 reactions and 5 genes.

1. lactoyl-CoA:propanoate CoA-transferase, EC 2.8.3.1
   Propionate + Lactoyl-CoA <-> H+ + L-Lactate + Propionyl-CoA  (cytosol)
   Genes: (FZTC01000019_1_574 and (FZTC01000019_1_575 or FZTC01000034_1_27)) or FZTC01000019_1_551 or FZTC01000045_1_38

2. Acetyl-CoA:propanoate CoA-transferase, EC 2.8.3.1
   Acetyl-CoA + Propionate <-> Acetate + Propionyl-CoA  (cytosol)
   Genes: (FZTC01000019_1_574 and (FZTC01000019_1_575 or FZTC01000034_1_27)) or FZTC01000019_1_551 or FZTC01000045_1_38

3. rxn03798, EC 2.8.3.1
   Acetate + Lactoyl-CoA <-> H+ + L-Lactate + Acetyl-CoA  (cytosol)
   Genes: (FZTC01000019_1_574 and (FZTC01000019_1_575 or FZTC01000034_1_27)) or FZTC01000019_1_551 or FZTC01000045_1_38

Subsystem: pyruvate fermentation to propanoate II (acrylate pathway)